Purine synthesis in an organism or community that the file does not name
Subsystem of Psychrobacter_sp_A1_bc48_testmultiplegenomes (TheMEMOLab/SalmonMicrobialGenomeAtlas_SMGA), a genome-scale metabolic model of an organism or community that the file does not name. It holds 13 reactions and 12 genes.

- N6-(1,2-Dicarboxyethyl)-AMP <=> AMP + Fumarate in the cytosol. adenylsuccinate lyase (EC 4.3.2.2), encoded by Psychrobacter_sp._A1_bc48__testmultiplegenomes.RAST.CDS.2040 or Psychrobacter_sp._A1_bc48__testmultiplegenomes.RAST.CDS.2040.
- (S)-2-[5-Amino-1-(5-phospho-D-ribosyl)imidazole-4-carboxamido]succinate <=> 5-Amino-1-(5-Phospho-D-ribosyl)imidazole-4-carboxamide + Fumarate in the cytosol. adenylosuccinate lyase (EC 4.3.2.2), encoded by Psychrobacter_sp._A1_bc48__testmultiplegenomes.RAST.CDS.2040.
- 10-Formyltetrahydrofolate + 5-Amino-1-(5-Phospho-D-ribosyl)imidazole-4-carboxamide <=> 5-Formamido-1-(5-phospho-D-ribosyl)imidazole-4-carboxamide + 5,6,7,8-Tetrahydrofolate in the cytosol. Phosphoribosylaminoimidazolecarboxamide Formyltransferase (EC 2.1.2.3), encoded by Psychrobacter_sp._A1_bc48__testmultiplegenomes.RAST.CDS.2391.
- H2O + IMP <=> 5-Formamido-1-(5-phospho-D-ribosyl)imidazole-4-carboxamide in the cytosol. IMP Cyclohydrolase (EC 2.1.2.3, 3.5.4.10), encoded by Psychrobacter_sp._A1_bc48__testmultiplegenomes.RAST.CDS.2391.
- 5-Amino-4-imidazolecarboxyamide + 5-Phospho-alpha-D-ribose 1-diphosphate => 5-Amino-1-(5-Phospho-D-ribosyl)imidazole-4-carboxamide + H+ + Diphosphate in the cytosol. 1-(5-Phosphoribosyl)-5-amino-4-imidazolecarboxamide:pyrophosphate phosphoribosyltransferase, encoded by Psychrobacter_sp._A1_bc48__testmultiplegenomes.RAST.CDS.1968.
- 5-amino-1-(5-phospho-D-ribosyl)imidazole-4-carboxylate <=> 5-phosphoribosyl-5-carboxyaminoimidazole in the cytosol. phosphoribosylaminoimidazole carboxylase (mutase rxn) (EC 5.4.99.18), encoded by Psychrobacter_sp._A1_bc48__testmultiplegenomes.RAST.CDS.616.
- L-glutamine + H2O + 5-Phospho-alpha-D-ribose 1-diphosphate => L-glutamate + Diphosphate + 5-Phospho-beta-D-ribosylamine in the cytosol. Glutamine Phosphoribosyldiphosphate Amidotransferase (EC 2.4.2.14), encoded by Psychrobacter_sp._A1_bc48__testmultiplegenomes.RAST.CDS.2093.
- ATP + Glycine + 5-Phospho-beta-D-ribosylamine => ADP + N1-(5-Phospho-D-ribosyl)glycinamide + H+ + phosphate in the cytosol. phosphoribosylglycinamide synthetase, encoded by Psychrobacter_sp._A1_bc48__testmultiplegenomes.RAST.CDS.1700.
- 10-Formyltetrahydrofolate + N1-(5-Phospho-D-ribosyl)glycinamide => N2-Formyl-N1-(5-phospho-D-ribosyl)glycinamide + H+ + 5,6,7,8-Tetrahydrofolate in the cytosol. phosphoribosylglycinamide formyltransferase, irreversible, encoded by Psychrobacter_sp._A1_bc48__testmultiplegenomes.RAST.CDS.2569.
- ATP + N2-Formyl-N1-(5-phospho-D-ribosyl)glycinamide + L-glutamine + H2O => ADP + 2-(Formamido)-N1-(5-phospho-D-ribosyl)acetamidine + L-glutamate + H+ + phosphate in the cytosol. Phosphoribosylformylglycinamidine Synthase (EC 6.3.5.3), encoded by (Psychrobacter_sp._A1_bc48__testmultiplegenomes.RAST.CDS.504 or Psychrobacter_sp._A1_bc48__testmultiplegenomes.RAST.CDS.501) and (Psychrobacter_sp._A1_bc48__testmultiplegenomes.RAST.CDS.501 or Psychrobacter_sp._A1_bc48__testmultiplegenomes.RAST.CDS.504).
- ATP + 2-(Formamido)-N1-(5-phospho-D-ribosyl)acetamidine => ADP + 5-amino-1-(5-phospho-D-ribosyl)imidazole + 2 H+ + phosphate in the cytosol. phosphoribosylaminoimidazole synthase (EC 6.3.3.1), encoded by Psychrobacter_sp._A1_bc48__testmultiplegenomes.RAST.CDS.2568.
- 5-amino-1-(5-phospho-D-ribosyl)imidazole + ATP + Bicarbonate => 5-phosphoribosyl-5-carboxyaminoimidazole + ADP + H+ + phosphate in the cytosol. phosphoribosylaminoimidazole carboxylase (EC 6.3.4.18), encoded by Psychrobacter_sp._A1_bc48__testmultiplegenomes.RAST.CDS.615.
- 5-amino-1-(5-phospho-D-ribosyl)imidazole-4-carboxylate + L-aspartate + ATP => (S)-2-[5-Amino-1-(5-phospho-D-ribosyl)imidazole-4-carboxamido]succinate + ADP + H+ + phosphate in the cytosol. phosphoribosylaminoimidazolesuccinocarboxamide synthase (EC 6.3.2.6), encoded by Psychrobacter_sp._A1_bc48__testmultiplegenomes.RAST.CDS.439.

Genes: Psychrobacter_sp._A1_bc48__testmultiplegenomes.RAST.CDS.2040, Psychrobacter_sp._A1_bc48__testmultiplegenomes.RAST.CDS.1968, Psychrobacter_sp._A1_bc48__testmultiplegenomes.RAST.CDS.2391, Psychrobacter_sp._A1_bc48__testmultiplegenomes.RAST.CDS.615, Psychrobacter_sp._A1_bc48__testmultiplegenomes.RAST.CDS.616, Psychrobacter_sp._A1_bc48__testmultiplegenomes.RAST.CDS.2569, Psychrobacter_sp._A1_bc48__testmultiplegenomes.RAST.CDS.2093, Psychrobacter_sp._A1_bc48__testmultiplegenomes.RAST.CDS.1700, Psychrobacter_sp._A1_bc48__testmultiplegenomes.RAST.CDS.2568, Psychrobacter_sp._A1_bc48__testmultiplegenomes.RAST.CDS.439, Psychrobacter_sp._A1_bc48__testmultiplegenomes.RAST.CDS.504, Psychrobacter_sp._A1_bc48__testmultiplegenomes.RAST.CDS.501